Glucosinolate biosynthesis in Mycoplasma fermentans (strain M64)
Subsystem of Path2Models BMID000000141979, a genome-scale metabolic model of Mycoplasma fermentans (strain M64). It holds 1 reaction.
The model assigns no subsystems; reactions are grouped by the KEGG pathway of their KEGG reaction, so a group may be only a fragment of its pathway. Arrows are two-way because the pipeline did not curate directions.

1. L-Valine:2-oxoglutarate aminotransferase, EC 2.6.1.42, 2.6.1.6
   3-methyl-2-oxobutanoate + L-glutamate ⇌ L-valine zwitterion + 2-oxoglutarate  (intracellular)
   KEGG R01214